Reactions with no subsystem in Synechococcus sp. (strain ATCC 27144 / PCC 6301 / SAUG 1402/1) (part 3 of 4)
Subsystem of Path2Models BMID000000140495, a genome-scale metabolic model of Synechococcus sp. (strain ATCC 27144 / PCC 6301 / SAUG 1402/1). It holds 605 reactions and 340 genes.

305. MNXR24120_i, EC 2.4.99.17
   2 H(+) + an epoxyqueuosine34 in tRNA + adenine + L-methionine zwitterion <-> a 7-aminomethyl-7-deazaguanosine34 in tRNA + S-adenosyl-L-methionine  (intracellular)
   Genes: MetaCyc_GCDQ_1803_MONOMER

306. MNXR63854_i, EC 2.4.2.29
   7-ammoniomethyl-7-deazaguanine + a guanine34 in tRNA <-> a 7-aminomethyl-7-deazaguanosine34 in tRNA + guanine  (intracellular)
   Genes: MetaCyc_GCDQ_1087_MONOMER

307. MNXR62085_i, EC 2.4.2.29
   H(+) + queuine + a guanine34 in tRNA <-> guanine + queuosine at position 34 of a tRNA  (intracellular)
   Genes: MetaCyc_GCDQ_1087_MONOMER

308. MNXR49556_i
   an epoxyqueuosine34 in tRNA <-> queuosine at position 34 of a tRNA  (intracellular)
   Genes: MetaCyc_GCDQ_1015_MONOMER

309. MNXR62231_i
   2-Hydroxymuconate semialdehyde + CO(2) <-> H(+) + H(+) + 2-hydroxy-5-carboxymuconate-6-semialdehyde  (intracellular)

310. MNXR21085_i
   H(+) + 2-hydroxy-5-carboxymuconate-6-semialdehyde <-> 3,4-dihydroxybenzoate + dioxygen  (intracellular)

311. MNXR62236_i, EC 1.4.3.-
   H(+) + 2-imino-3-(indol-3-yl)propanoate + hydrogen peroxide <-> dioxygen + L-tryptophan zwitterion  (intracellular)
   Genes: MetaCyc_GCDQ_606_MONOMER

312. L-phenylalanine,tetrahydrobiopterin:oxygen oxidoreductase(4-hydroxylating), EC 1.14.16.1
   5,6,7,8-tetrahydrobiopterin + dioxygen + L-phenylalanine <-> 4a-hydroxytetrahydrobiopterin + L-tyrosine zwitterion  (intracellular)

313. R07465
   2-iminoacetate + C15815 + L-tyrosine zwitterion <-> 4-methyl-5-(2-phosphonatooxyethyl)thiazole(2-)  (intracellular)
   Genes: syc0947_c

314. R07464
   4-methyl-5-(2-phosphonatooxyethyl)thiazole(2-) <-> C15815 + 1-deoxy-D-xylulose 5-phosphate(2-) + L-tyrosine zwitterion  (intracellular)
   Genes: syc0947_c

315. MNXR24802_i, EC 2.8.1.10
   2-iminoacetate + 1-deoxy-D-xylulose 5-phosphate(2-) + a thiocarboxy-adenylated-[ThiS-Protein] <-> a ThiS sulfur-carrier protein + 2 H2O + (R,Z)- 2-(2-carboxy-4-methylthiazol-5(2H)-ylidene)ethyl phosphate  (intracellular)
   Genes: MetaCyc_GCDQ_970_MONOMER

316. MNXR24017_i, EC 2.7.7.73
   diphosphate(3-) + a carboxy-adenylated-[ThiS sulfur-carrier protein] <-> a ThiS sulfur-carrier protein + ATP  (intracellular)

317. MNXR62641_i, EC 2.5.1.3
   2 H(+) + 2-Methyl-4-amino-5-hydroxymethylpyrimidine diphosphate + (R,Z)- 2-(2-carboxy-4-methylthiazol-5(2H)-ylidene)ethyl phosphate <-> diphosphate(3-) + CO(2) + thiamine(1+) monophosphate(2-)  (intracellular)
   Genes: MetaCyc_GCDQ_500_MONOMER

318. R03758, EC 1.1.1.103
   2 H(+) + L-2-amino-3-oxobutanoate <-> ammonioacetone + CO(2)  (intracellular)

319. MNXR20554_i, EC 1.2.4.4
   (S)-3-methyl-2-oxovalerate + an [apo BCAA dehydrogenase E2 protein] N6-lipoyl-L-lysine <-> [lipoamide acyltransferase] N6-S-[2-methylbutanoyl]dihydrolipoyl-L-lysine + CO(2)  (intracellular)
   Genes: MetaCyc_GCDQ_490_MONOMER

320. MNXR63219_i
   H(+) + a 2(R)-hydroperoxy fatty acid <-> CO(2) + H2O + fatty aldehyde  (intracellular)

321. R09094
   H(+) + formate <-> CO(2) + H2  (intracellular)
   Genes: MetaCyc_GCDQ_321_MONOMER

322. MNXR20389_i, EC 1.4.4.2
   glycine + a [glycine-cleavage complex H protein] N6-lipoyl-L-lysine <-> a [glycine-cleavage complex H protein] N6-aminomethyldihydrolipoyl-L-lysine + CO(2)  (intracellular)
   Genes: MetaCyc_GCDQ_2100_MONOMER

323. MNXR62640_i, EC 2.5.1.3
   2 H(+) + 2-Methyl-4-amino-5-hydroxymethylpyrimidine diphosphate + 2-(2-carboxy-4-methylthiazol-5-yl)ethyl phosphate <-> diphosphate(3-) + CO(2) + thiamine(1+) monophosphate(2-)  (intracellular)
   Genes: MetaCyc_GCDQ_500_MONOMER

324. MNXR22038_i
   H(+) + a reduced hydrogenase 3 + CO(2) <-> an oxidized hydrogenase 3 + formate  (intracellular)

325. MNXR62576_i
   2 H(+) + a reduced hydrogenase 3 <-> an oxidized hydrogenase 3 + H2  (intracellular)
   Genes: MetaCyc_GCDQ_1349_MONOMER

326. Formyl-L-methionyl peptide amidohydrolase, EC 3.5.1.88
   H2O + formyl-L-methionyl peptide <-> H(+) + formate + methionyl peptide  (intracellular)
   Genes: MetaCyc_GCDQ_219_MONOMER

327. glycinamide ribonucleotide transformylase, EC 2.1.2.-
   H(+) + N(2)-formyl-N(1)-(5-phospho-D-ribosyl)glycinamide(2-) + ADP + phosphate <-> ATP + formate + N(1)-(5-phospho-D-ribosyl)glycinamide(1-)  (intracellular)
   Genes: MetaCyc_GCDQ_953_MONOMER

328. GTP 7,8-8,9-dihydrolase, EC 3.5.4.16
   H2O + GTP <-> H(+) + formate + 7,8-dihydroneopterin 3'-triphosphate(4-)  (intracellular)
   Genes: MetaCyc_GCDQ_56_MONOMER

329. MNXR24112_i, EC 1.2.4.1
   H(+) + pyruvate + a [pyruvate dehydrogenase E2 protein] N6-lipoyl-L-lysine <-> CO(2) + a [pyruvate dehydrogenase E2 protein] N6-S-acetyldihydrolipoyl-L-lysine  (intracellular)
   Genes: MetaCyc_GCDQ_1392_MONOMER or MetaCyc_GCDQ_2206_MONOMER

330. MNXR62612_i
   Thiamine diphosphate + a [pyruvate dehydrogenase E2 protein] N6-S-acetyldihydrolipoyl-L-lysine <-> a [pyruvate dehydrogenase E2 protein] N6-lipoyl-L-lysine + 2-Hydroxyethyl-ThPP  (intracellular)
   Genes: MetaCyc_GCDQ_1392_MONOMER or MetaCyc_GCDQ_2206_MONOMER

331. 2-Acetolactate pyruvate-lyase (carboxylating), EC 2.2.1.6
   pyruvate + 2-Hydroxyethyl-ThPP <-> H(+) + 2-acetyllactate + Thiamine diphosphate  (intracellular)
   Genes: syc1366_c or syc1672_c

332. MNXR57101_i, EC 2.7.6.2
   H(+) + AMP + Thiamine diphosphate <-> ATP + thiamine(1+)  (intracellular)

333. MNXR5047_i, EC 3.1.3.2
   H2O + thiamine(1+) monophosphate(2-) <-> thiamine(1+) + phosphate  (intracellular)
   Genes: MetaCyc_GCDQ_2084_MONOMER

334. MNXR55115_i, EC 3.5.1.6
   H(+) + H(+) + 3-ureido-isobutyrate + H2O <-> CO(2) + NH4(+) + (R)-3-aminoisobutyric acid zwitterion  (intracellular)
   Genes: MetaCyc_GCDQ_1999_MONOMER

335. MNXR61515_i, EC 2.3.2.13
   an alkylamine + a [protein]-L-glutamine <-> NH4(+) + a protein-N5-alkylglutamine  (intracellular)
   Genes: MetaCyc_GCDQ_2273_MONOMER

336. RXN66-484
   pristanate + CoA + ATP <-> pristanoyl-CoA + diphosphate(3-) + AMP  (intracellular)
   Genes: MetaCyc_GCDQ_634_MONOMER

337. RXN66-480
   phytenate: C20H37O2 + ATP + CoA <-> phytenoyl-CoA: C41H68N7O17P3S + AMP + diphosphate(3-)  (intracellular)
   Genes: MetaCyc_GCDQ_634_MONOMER

338. MNXR2010_i, EC 6.2.1.3
   diphosphate(3-) + AMP + oleoyl-CoA(4-) <-> CoA + ATP + oleate  (intracellular)
   Genes: MetaCyc_GCDQ_634_MONOMER

339. MNXR22988_i, EC 6.2.1.3
   diphosphate(3-) + AMP + acyl-CoA <-> CoA + ATP + oleate  (intracellular)
   Genes: MetaCyc_GCDQ_634_MONOMER

340. MNXR2041_i, EC 6.2.1.2, 6.2.1.3
   diphosphate(3-) + AMP + octanoyl-CoA(4-) <-> CoA + ATP + octanoate  (intracellular)
   Genes: MetaCyc_GCDQ_634_MONOMER

341. MNXR55353_i, EC 6.2.1.3
   diphosphate(3-) + (Z)-15-tetracosenoyl-CoA + AMP <-> CoA + ATP + nervonate  (intracellular)
   Genes: MetaCyc_GCDQ_634_MONOMER

342. MNXR64141_i, EC 6.2.1.-
   diphosphate(3-) + AMP + a 3-methyl-branched 2,3,4-saturated fatty acyl-CoA <-> CoA + ATP + a 3-methyl-branched 2,3,4-saturated fatty acid  (intracellular)
   Genes: MetaCyc_GCDQ_634_MONOMER

343. MNXR2015_i, EC 6.2.1.3
   diphosphate(3-) + AMP + linoleoyl-CoA(4-) <-> CoA + linoleate + ATP  (intracellular)
   Genes: MetaCyc_GCDQ_634_MONOMER

344. RXN66-483
   a 2-methyl branched 2,3,4-saturated fatty acid: + CoA + ATP <-> a 2-methyl branched 2,3,4-saturated fatty acyl-CoA: + diphosphate(3-) + AMP  (intracellular)
   Genes: MetaCyc_GCDQ_634_MONOMER

345. MNXR62726_i, EC 6.2.1.3
   diphosphate(3-) + AMP + eicosapentaenoyl-CoA <-> CoA + all-cis-5,8,11,14,17-icosapentaenoate + ATP  (intracellular)
   Genes: MetaCyc_GCDQ_634_MONOMER

346. MNXR14612_i, EC 2.7.7.48, 2.7.7.6
   diphosphate(3-) + RNA <-> RNA + ribonucleoside triphosphate  (intracellular)
   Genes: MetaCyc_GCDQ_1940_MONOMER or MetaCyc_GCDQ_2437_MONOMER or MetaCyc_GCDQ_2565_MONOMER or MetaCyc_GCDQ_2566_MONOMER or MetaCyc_GCDQ_2567_MONOMER

347. MNXR17217_i, EC 2.7.7.56, 2.7.7.8
   RNA + ribonucleoside diphosphate <-> RNA + phosphate  (intracellular)
   Genes: MetaCyc_GCDQ_1710_MONOMER or MetaCyc_GCDQ_485_MONOMER

348. MNXR61660_i, EC 3.1.27.1, 3.1.27.5
   RNA + H2O <-> a 3' phosphooligonucleotide + nucleoside 3'-phosphate  (intracellular)
   Genes: MetaCyc_GCDQ_6_MONOMER or MetaCyc_GCDQ_434_MONOMER

349. 2'-Deoxyribonucleoside triphosphate:oxydized-thioredoxin 2'-oxidoreductase, EC 1.17.4.2
   thioredoxin + ribonucleoside triphosphate <-> thioredoxin disulfide + H2O + 2'-deoxyribonucleoside triphosphate  (intracellular)
   Genes: MetaCyc_GCDQ_68_MONOMER

350. Deoxynucleoside triphosphate:DNA deoxynucleotidyltransferase, EC 2.7.7.31, 2.7.7.49, 2.7.7.7
   2'-deoxyribonucleoside triphosphate + DNA <-> diphosphate(3-) + DNA  (intracellular)
   Genes: MetaCyc_GCDQ_8_MONOMER or MetaCyc_GCDQ_9_MONOMER or MetaCyc_GCDQ_642_MONOMER or MetaCyc_GCDQ_976_MONOMER or MetaCyc_GCDQ_1137_MONOMER or MetaCyc_GCDQ_1346_MONOMER or MetaCyc_GCDQ_1607_MONOMER or MetaCyc_GCDQ_1951_MONOMER or MetaCyc_GCDQ_1442_MONOMER or MetaCyc_GCDQ_1529_MONOMER

351. MNXR36846_i, EC 3.1.11.2
   DNA <-> DNA + a nucleoside monophosphate  (intracellular)
   Genes: MetaCyc_GCDQ_1536_MONOMER

352. MNXR36946_i, EC 3.6.1.19
   H2O + ribonucleoside triphosphate <-> H(+) + diphosphate(3-) + a nucleoside monophosphate  (intracellular)
   Genes: MetaCyc_GCDQ_2536_MONOMER

353. MNXR37944_i, EC 3.1.13.1
   a tRNA precursor with a 5' extension and a long 3' trailer <-> a tRNA precursor with a 5' extension + a nucleoside monophosphate  (intracellular)
   Genes: MetaCyc_GCDQ_6_MONOMER or MetaCyc_GCDQ_434_MONOMER

354. MNXR37999_i, EC 2.7.7.56
   ribonucleoside diphosphate + a tRNA precursor with a 5' extension <-> a tRNA precursor with a 5' extension and a short 3' extension + phosphate  (intracellular)
   Genes: MetaCyc_GCDQ_485_MONOMER

355. MNXR37998_i, EC 3.1.13.1
   a tRNA precursor with a 5' extension and a long 3' trailer <-> a tRNA precursor with a 5' extension and a short 3' extension + a nucleoside monophosphate  (intracellular)
   Genes: MetaCyc_GCDQ_6_MONOMER or MetaCyc_GCDQ_434_MONOMER

356. MNXR38001_i, EC 3.1.13.5
   a tRNA precursor with a 5' extension and a short 3' extension <-> a tRNA precursor with a 5' extension + a nucleoside monophosphate  (intracellular)
   Genes: MetaCyc_GCDQ_867_MONOMER

357. MNXR24308_i, EC 3.1.26.5
   a tRNA precursor with a 5' extension <-> a single-stranded RNA + an uncharged tRNA  (intracellular)
   Genes: MetaCyc_GCDQ_74_MONOMER

358. MNXR19663_i, EC 3.1.26.3
   RNase III mRNA processing substrate <-> RNase III processing product mRNA + 2 a single-stranded RNA  (intracellular)
   Genes: MetaCyc_GCDQ_2497_MONOMER

359. MNXR19665_i, EC 3.1.26.5
   a tRNA precursor with a 5' extension and a short 3' extension <-> a single-stranded RNA + a tRNA precursor with a short 3' extension  (intracellular)
   Genes: MetaCyc_GCDQ_74_MONOMER

360. MNXR24321_i, EC 3.1.26.12
   RNase E mRNA processing substrate <-> RNase E processing product mRNA + a single-stranded RNA  (intracellular)
   Genes: MetaCyc_GCDQ_675_MONOMER

361. MNXR19661_i, EC 3.1.26.12
   RNase E degradation substrate mRNA <-> a single-stranded RNA  (intracellular)
   Genes: MetaCyc_GCDQ_675_MONOMER

362. MNXR24322_i, EC 3.1.26.12
   5S rRNA + 2 a single-stranded RNA <-> 9S rRNA  (intracellular)
   Genes: MetaCyc_GCDQ_675_MONOMER

363. MNXR24323_i, EC 3.1.26.12
   RNase G degradation substrate mRNA <-> 2 a single-stranded RNA  (intracellular)
   Genes: MetaCyc_GCDQ_675_MONOMER

364. MNXR38000_i, EC 2.7.7.56
   ribonucleoside diphosphate + an uncharged tRNA <-> a tRNA precursor with a short 3' extension + phosphate  (intracellular)
   Genes: MetaCyc_GCDQ_485_MONOMER

365. MNXR38002_i, EC 3.1.13.5
   a tRNA precursor with a short 3' extension <-> an uncharged tRNA + a nucleoside monophosphate  (intracellular)
   Genes: MetaCyc_GCDQ_867_MONOMER

366. MNXR38004_i, EC 3.1.13.1
   a nucleoside monophosphate <-> mutated tRNA  (intracellular)
   Genes: MetaCyc_GCDQ_6_MONOMER or MetaCyc_GCDQ_434_MONOMER

367. MNXR36848_i, EC 3.1.13.1
   a nucleoside monophosphate <-> RNase II degradation substrate mRNA  (intracellular)
   Genes: MetaCyc_GCDQ_6_MONOMER or MetaCyc_GCDQ_434_MONOMER

368. MNXR61640_i, EC 3.1.13.5
   a nucleoside monophosphate + polynucleotide <-> a tRNA precursor  (intracellular)
   Genes: MetaCyc_GCDQ_867_MONOMER

369. MNXR61653_i, EC 3.1.26.11
   H2O + a tRNA precursor <-> mature tRNA + a single-stranded oligoribonucleotide  (intracellular)
   Genes: MetaCyc_GCDQ_2139_MONOMER

370. MNXR61655_i, EC 3.1.26.4
   H2O + a RNA-DNA hybrid <-> DNA + a nucleoside monophosphate  (intracellular)
   Genes: MetaCyc_GCDQ_674_MONOMER or MetaCyc_GCDQ_1966_MONOMER

371. MNXR61637_i, EC 3.1.11.6
   H2O + single-stranded DNA <-> a single-stranded oligodeoxyribonucleotide + a nucleoside monophosphate  (intracellular)
   Genes: MetaCyc_GCDQ_1172_MONOMER

372. MNXR36914_i, EC 3.2.2.23
   DNA + 2,6-diamino-5-formamido-4-hydroxypyrimidine <-> a DNA containing ring-opened 7-methylguanine + H2O  (intracellular)
   Genes: MetaCyc_GCDQ_236_MONOMER

373. MNXR61938_i, EC 6.5.1.2
   DNA + NAD(+) + (deoxynucleotides)(m) <-> AMP + beta-nicotinamide D-ribonucleotide + (deoxynucleotides)(m)  (intracellular)
   Genes: MetaCyc_GCDQ_1264_MONOMER

374. MNXR24313_i, EC 3.1.26.12
   a polycistronic tRNA precursor <-> a tRNA precursor with a 5' extension and a short 3' extension + a polycistronic tRNA precursor  (intracellular)
   Genes: MetaCyc_GCDQ_675_MONOMER

375. MNXR24306_i, EC 3.1.26.12
   a polycistronic tRNA precursor <-> a polycistronic tRNA precursor + a tRNA precursor with a 5' extension and a long 3' trailer  (intracellular)
   Genes: MetaCyc_GCDQ_675_MONOMER

376. MNXR55347_i, EC 6.2.1.3
   diphosphate(3-) + AMP + α-linolenoyl-CoA <-> CoA + ATP + alpha-linolenate  (intracellular)
   Genes: MetaCyc_GCDQ_634_MONOMER

377. MNXR1994_i, EC 6.2.1.3
   caprate + CoA + ATP <-> diphosphate(3-) + AMP + decanoyl-CoA  (intracellular)
   Genes: MetaCyc_GCDQ_634_MONOMER

378. MNXR64146_i, EC 6.2.1.-
   diphosphate(3-) + AMP + a (R)-2-hydroxy straight chain 2,3,4-saturated fatty acyl CoA <-> CoA + ATP + a (R)-2-hydroxy straight chain 2,3,4-saturated fatty acid  (intracellular)

379. MNXR63945_i, EC 3.1.7.2
   H(+) + diphosphate(3-) + GTP <-> H(+) + guanosine 3'-diphosphate 5'-triphosphate + H2O  (intracellular)
   Genes: MetaCyc_GCDQ_185_MONOMER

380. MNXR63860_i, EC 2.7.7.77
   H(+) + MoO2-molybdopterin cofactor + GTP <-> diphosphate(3-) + Mo(VI)-molybdopterin guanine dinucleotide  (intracellular)
   Genes: MetaCyc_GCDQ_346_MONOMER or MetaCyc_GCDQ_368_MONOMER

381. MNXR20176_i, EC 6.3.4.15
   a biotinylated [BCCP monomer] + diphosphate(3-) + AMP <-> a [biotin-carboxyl-carrier protein monomer] + ATP + biotin  (intracellular)
   Genes: MetaCyc_GCDQ_1195_MONOMER

382. MNXR63932_i, EC 2.7.7.41
   H(+) + a 1,2-diacylglycerol-3-phosphate + CTP(3-) <-> diphosphate(3-) + a CDP-2,3,4-saturated-diacylglycerol  (intracellular)
   Genes: MetaCyc_GCDQ_1148_MONOMER

383. MNXR21418_i, EC 2.7.7.80
   a carboxy-adenylated small subunit of molybdopterin synthase + diphosphate(3-) <-> a small subunit of molybdopterin synthase + ATP  (intracellular)

384. MNXR63502_i, EC 2.7.7.75
   H(+) + ATP + molybdopterin(3-) <-> diphosphate(3-) + adenylyl-molybdopterin  (intracellular)
   Genes: MetaCyc_GCDQ_274_MONOMER

385. adenylyl-molybdopterin:molybdate molybdate transferase (AMP-forming), EC 2.10.1.1
   H(+) + molybdic acid + adenylyl-molybdopterin <-> 3 H(+) + AMP + H2O + MoO2-molybdopterin cofactor  (intracellular)
   Genes: MetaCyc_GCDQ_273_MONOMER

386. MNXR63935_i, EC 2.5.1.75
   Dimethylallyl diphosphate + polynucleotide <-> diphosphate(3-) + a tRNA containing N6-dimethylallyladenosine  (intracellular)
   Genes: MetaCyc_GCDQ_1659_MONOMER

387. MNXR63715_i, EC 2.5.1.39
   4-hydroxybenzoate + all-trans-Heptaprenyl diphosphate <-> diphosphate(3-) + 3-heptaprenyl-4-hydroxybenzoate  (intracellular)
   Genes: MetaCyc_GCDQ_2186_MONOMER

388. MNXR56197_i, EC 2.5.1.39
   H(+) + diphosphate(3-) + 3-decaprenyl-4-hydroxybenzoate <-> 4-hydroxybenzoate + all-trans-decaprenyl diphosphate  (intracellular)
   Genes: MetaCyc_GCDQ_2186_MONOMER

389. MNXR21421_i, EC 2.5.1.39
   4-hydroxybenzoate + a polyisoprenyl diphosphate <-> diphosphate(3-) + a 4-hydroxy-3-polyprenylbenzoate  (intracellular)
   Genes: MetaCyc_GCDQ_2186_MONOMER

390. MNXR20784_i, EC 6.3.4.5
   H(+) + canavaninosuccinate + diphosphate(3-) + AMP <-> O-ureidohomoserine + ATP + L-aspartate(1-)  (intracellular)
   Genes: MetaCyc_GCDQ_1521_MONOMER

391. geranylgeranyl-diphosphate:geranylgeranyl-diphosphate geranylgeranyltransferase, EC 2.5.1.-, 2.5.1.99
   2 Geranylgeranyl diphosphate <-> 2 diphosphate(3-) + all-trans-phytoene  (intracellular)
   Genes: MetaCyc_GCDQ_2167_MONOMER

392. MNXR62927_i, EC 2.5.1.32
   2 trans,trans,cis-Geranylgeranyl diphosphate <-> 2 diphosphate(3-) + 15-cis-phytoene  (intracellular)
   Genes: MetaCyc_GCDQ_2167_MONOMER

393. MNXR22014_i, EC 1.3.5.5
   plastoquinol-9 + 15,9'-di-cis-phytofluene <-> plastoquinone-9 + 15-cis-phytoene  (intracellular)
   Genes: MetaCyc_GCDQ_2168_MONOMER

394. MNXR22015_i, EC 1.3.5.5
   plastoquinol-9 + 9,9',15-tri-cis-zeta-carotene <-> plastoquinone-9 + 15,9'-di-cis-phytofluene  (intracellular)
   Genes: MetaCyc_GCDQ_2168_MONOMER

395. MNXR21412_i, EC 1.3.5.5
   2 plastoquinol-9 + 9,9',15-tri-cis-zeta-carotene <-> 2 plastoquinone-9 + 15-cis-phytoene  (intracellular)
   Genes: MetaCyc_GCDQ_2168_MONOMER

396. diphosphate phosphohydrolase, EC 3.6.1.1
   H(+) + 2 phosphate <-> diphosphate(3-) + H2O  (intracellular)
   Genes: MetaCyc_GCDQ_177_MONOMER

397. MNXR62071_i, EC 2.7.7.19
   ATP + messenger RNA <-> diphosphate(3-) + messenger RNA  (intracellular)
   Genes: MetaCyc_GCDQ_578_MONOMER or MetaCyc_GCDQ_759_MONOMER

398. MNXR62670_i, EC 6.2.1.3
   2 H(+) + 3-oxocholest-4-en-26-oate + CoA + ATP <-> diphosphate(3-) + AMP + 3-oxocholest-4-en-26-oyl-CoA  (intracellular)
   Genes: MetaCyc_GCDQ_634_MONOMER

399. MNXR22341_i, EC 6.2.1.3
   diphosphate(3-) + AMP + 3-[(3aS,4S,7aS)-7a-methyl-1,5-dioxo-octahydro-1H-inden-4-yl]propanoyl-CoA <-> CoA + ATP + 9,17-dioxo-1,2,3,4,10,19-hexanorandrostan-5-oate  (intracellular)
   Genes: MetaCyc_GCDQ_634_MONOMER

400. MNXR63944_i, EC 2.8.1.-
   H(+) + thioredoxin disulfide + HSO(3)(-) + hydrogen sulfide <-> thioredoxin + trioxidosulfanidosulfate(1-)  (intracellular)
   Genes: MetaCyc_GCDQ_1724_MONOMER or MetaCyc_GCDQ_2457_MONOMER

401. MNXR64198_i
   thioredoxin <-> thioredoxin disulfide + 2 e(-)  (intracellular)

402. MNXR63596_i, EC 1.8.4.11
   thioredoxin + a protein-L-methionine-(S)-S-oxide <-> thioredoxin disulfide + H2O + L-methionine zwitterion  (intracellular)
   Genes: MetaCyc_GCDQ_1715_MONOMER or MetaCyc_GCDQ_2213_MONOMER

403. O-acetyl-L-homoserine:methanethiol 3-amino-3-carboxypropyltransferase, EC 2.5.1.49, 4.2.99.10
   H(+) + acetate + L-methionine zwitterion <-> methanethiol + O-acetyl-L-homoserine zwitterion  (intracellular)
   Genes: MetaCyc_GCDQ_1170_MONOMER

404. RXN-14007
   1-methylthio-xylulose 5-phosphate: C6H11O7PS + 2 H(+) <-> 1-deoxy-D-xylulose 5-phosphate(2-) + methanethiol  (intracellular)

405. MNXR61744_i, EC 3.4.11.18
   H2O + a protein with N-terminal methionine <-> L-methionine zwitterion + a peptide  (intracellular)
   Genes: MetaCyc_GCDQ_1704_MONOMER

406. MNXR61474_i, EC 1.8.4.12
   thioredoxin + a protein-L-methionine-(R)-S-oxide <-> thioredoxin disulfide + H2O + L-methionine zwitterion  (intracellular)
   Genes: MetaCyc_GCDQ_1715_MONOMER or MetaCyc_GCDQ_2213_MONOMER

407. MNXR63926_i, EC 1.11.1.15
   thioredoxin + alkyl hydroperoxide <-> thioredoxin disulfide + H2O + a primary alcohol  (intracellular)
   Genes: MetaCyc_GCDQ_1842_MONOMER

408. phosphate-monoester phosphohydrolase, EC 3.1.3.1, 3.1.3.2
   a primary alcohol + phosphate <-> phosphate monoester (0) + H2O  (intracellular)
   Genes: MetaCyc_GCDQ_763_MONOMER or MetaCyc_GCDQ_2084_MONOMER or MetaCyc_GCDQ_168_MONOMER

409. MNXR57437_i, EC 1.11.2.3
   A + alkyl hydroperoxide <-> 2 a primary alcohol  (intracellular)
   Genes: MetaCyc_GCDQ_2487_MONOMER

410. alkane,reduced-flavoprotein:oxygen oxidoreductase (RH-hydroxylating), EC 1.14.14.1
   H2O + an oxidized flavoprotein + a primary alcohol <-> a reduced flavoprotein + A + dioxygen  (intracellular)
   Genes: MetaCyc_GCDQ_194_MONOMER

411. MNXR61702_i, EC 3.2.1.24
   A + alpha-D-mannose <-> H2O + alpha-D-mannoside  (intracellular)
   Genes: MetaCyc_GCDQ_2444_MONOMER

412. 1,2-bis(4-hydroxy-3-methoxyphenyl)ethylene:oxygen oxidoreductase (alpha-beta-bond-cleaving), EC 1.13.11.43
   dioxygen + 3,3'-dimethoxystilbene-4,4'-diol <-> 2 vanillin  (intracellular)
   Genes: MetaCyc_GCDQ_1344_MONOMER

413. MNXR22215_i
   2 Fe(2+) + 2 dioxygen <-> 2 Fe(3+) + 2 superoxide  (intracellular)

414. MNXR62621_i
   H(+) + Fe(2+) + hydrogen peroxide <-> Fe(3+) + H2O + hydroxyl  (intracellular)

415. MNXR62372_i
   H(+) + 8-oxo-dGTP <-> dGTP(3-) + hydroxyl  (intracellular)

416. MNXR62371_i
   H(+) + 8-oxo-GTP <-> GTP + hydroxyl  (intracellular)

417. MNXR24366_i
   H2O + dGTP(3-) + an oxidized flavodoxin <-> a reduced flavodoxin + GTP  (intracellular)

418. RXN-13991
   a 7,8-dihydroxy-long-chain acyl-[acp]: + dioxygen + a reduced flavodoxin <-> 7-oxoheptanoyl-[acyl-carrier-protein]: + an n-alkanal + 2 H2O + an oxidized flavodoxin  (intracellular)

419. RXN-13834
   acyl-[acyl-carrier protein] + 2 a reduced flavodoxin + 3 dioxygen <-> a pimelyl-[acp] + an n-alkanal + 2 an oxidized flavodoxin + 3 H2O + H(+)  (intracellular)

420. RXN-13836
   a 7-hydroxy-long-chain acyl-[acp]: + a reduced flavodoxin + dioxygen <-> a 7,8-dihydroxy-long-chain acyl-[acp]: + an oxidized flavodoxin + H2O  (intracellular)

421. RXN-13835
   acyl-[acyl-carrier protein] + a reduced flavodoxin + dioxygen <-> a 7-hydroxy-long-chain acyl-[acp]: + an oxidized flavodoxin + H2O  (intracellular)

422. MNXR24365_i
   H2O + dATP + an oxidized flavodoxin <-> ATP + a reduced flavodoxin  (intracellular)

423. superoxide:superoxide oxidoreductase, EC 1.15.1.1
   2 H(+) + 2 superoxide <-> hydrogen peroxide + dioxygen  (intracellular)
   Genes: MetaCyc_GCDQ_750_MONOMER

424. MNXR61914_i, EC 1.9.3.1
   2 H2O + 4 ferricytochrome c <-> 4 a reduced c-type cytochrome + dioxygen  (intracellular)
   Genes: MetaCyc_GCDQ_1539_MONOMER or MetaCyc_GCDQ_1540_MONOMER or MetaCyc_GCDQ_1541_MONOMER or MetaCyc_GCDQ_2382_MONOMER

425. MNXR61450_i, EC 1.11.1.15
   [protein]-disulfide + H2O + a primary alcohol <-> alkyl hydroperoxide + 2 peptidyl-cysteine  (intracellular)
   Genes: MetaCyc_GCDQ_1842_MONOMER

426. MNXR5040_i, EC 1.11.1.16
   thioredoxin + hydrogen peroxide <-> thioredoxin disulfide + 2 H2O  (intracellular)
   Genes: MetaCyc_GCDQ_1842_MONOMER

427. MNXR61739_i, EC 3.4.11.1, 3.4.11.14, 3.4.11.16, 3.4.11.9, 3.4.16.5, 3.4.17.1, 3.4.17.18, 3.4.17.19
   H2O + a peptide <-> an L-amino acid + a peptide  (intracellular)
   Genes: MetaCyc_GCDQ_1462_MONOMER or MetaCyc_GCDQ_423_MONOMER or MetaCyc_GCDQ_367_MONOMER

428. MNXR61958_i, EC 2.3.2.2
   5-L-glutamyl amino acid + a peptide <-> a (5-L-glutamyl)-L-peptide + an L-amino acid  (intracellular)
   Genes: MetaCyc_GCDQ_1354_MONOMER

429. MNXR61741_i, EC 3.4.11.-, 3.4.11.13, 3.4.11.22, 3.4.11.23
   H2O + protein polypeptide chain <-> an L-amino acid + a peptide  (intracellular)
   Genes: MetaCyc_GCDQ_423_MONOMER

430. MNXR61783_i, EC 3.4.21.83, 3.4.24.16, 3.4.24.70
   oligopeptide <-> a peptide  (intracellular)
   Genes: MetaCyc_GCDQ_2439_MONOMER or MetaCyc_GCDQ_457_MONOMER or MetaCyc_GCDQ_961_MONOMER or MetaCyc_GCDQ_1062_MONOMER or MetaCyc_GCDQ_2234_MONOMER

431. MNXR61786_i, EC 3.4.21.89
   H2O + a peptide with a leader sequence <-> a leader sequence + a peptide  (intracellular)
   Genes: MetaCyc_GCDQ_1056_MONOMER or MetaCyc_GCDQ_1065_MONOMER

432. MNXR61807_i, EC 3.4.24.-, 3.4.24.55, 3.4.24.76, 3.4.24.77
   H2O + protein polypeptide chain <-> a peptide  (intracellular)
   Genes: MetaCyc_GCDQ_457_MONOMER or MetaCyc_GCDQ_961_MONOMER or MetaCyc_GCDQ_1062_MONOMER or MetaCyc_GCDQ_2234_MONOMER

433. MNXR61742_i, EC 3.4.11.15, 3.4.11.20, 3.4.11.21, 3.4.11.3, 3.4.11.6, 3.4.18.1, 3.4.21.-, 3.4.21.1, 3.4.21.10, 3.4.21.100, 3.4.21.102, 3.4.21.103, 3.4.21.106, 3.4.21.107, 3.4.21.108, 3.4.21.109, 3.4.21.112, 3.4.21.117, 3.4.21.118, 3.4.21.12, 3.4.21.19, 3.4.21.2, 3.4.21.20, 3.4.21.25, 3.4.21.26, 3.4.21.3, 3.4.21.34, 3.4.21.35, 3.4.21.36, 3.4.21.37, 3.4.21.39, 3.4.21.4, 3.4.21.48, 3.4.21.49, 3.4.21.50, 3.4.21.53, 3.4.21.57, 3.4.21.59, 3.4.21.61, 3.4.21.62, 3.4.21.63, 3.4.21.64, 3.4.21.65, 3.4.21.66, 3.4.21.67, 3.4.21.70, 3.4.21.71, 3.4.21.76, 3.4.21.78, 3.4.21.79, 3.4.21.80, 3.4.21.81, 3.4.21.82, 3.4.21.90, 3.4.21.91, 3.4.21.92, 3.4.21.93, 3.4.21.94, 3.4.21.96, 3.4.21.97, 3.4.21.99, 3.4.22.1, 3.4.22.10, 3.4.22.15, 3.4.22.16, 3.4.22.2, 3.4.22.25, 3.4.22.27, 3.4.22.3, 3.4.22.30, 3.4.22.31, 3.4.22.32, 3.4.22.33, 3.4.22.34, 3.4.22.35, 3.4.22.37, 3.4.22.38, 3.4.22.39, 3.4.22.41, 3.4.22.42, 3.4.22.43, 3.4.22.44, 3.4.22.46, 3.4.22.47, 3.4.22.48, 3.4.22.50, 3.4.22.51, 3.4.22.52, 3.4.22.6, 3.4.22.67, 3.4.22.7, 3.4.22.8, 3.4.23.1, 3.4.23.12, 3.4.23.16, 3.4.23.18, 3.4.23.19, 3.4.23.2, 3.4.23.20, 3.4.23.21, 3.4.23.22, 3.4.23.23, 3.4.23.24, 3.4.23.25, 3.4.23.26, 3.4.23.28, 3.4.23.29, 3.4.23.3, 3.4.23.30, 3.4.23.31, 3.4.23.32, 3.4.23.34, 3.4.23.40, 3.4.23.41, 3.4.23.42, 3.4.23.44, 3.4.23.47, 3.4.23.49, 3.4.23.5, 3.4.24.1, 3.4.24.11, 3.4.24.12, 3.4.24.15, 3.4.24.17, 3.4.24.18, 3.4.24.20, 3.4.24.21, 3.4.24.22, 3.4.24.23, 3.4.24.24, 3.4.24.25, 3.4.24.26, 3.4.24.27, 3.4.24.28, 3.4.24.29, 3.4.24.30, 3.4.24.31, 3.4.24.33, 3.4.24.34, 3.4.24.35, 3.4.24.36, 3.4.24.37, 3.4.24.38, 3.4.24.39, 3.4.24.40, 3.4.24.41, 3.4.24.42, 3.4.24.43, 3.4.24.44, 3.4.24.45, 3.4.24.46, 3.4.24.47, 3.4.24.48, 3.4.24.49, 3.4.24.50, 3.4.24.51, 3.4.24.52, 3.4.24.53, 3.4.24.54, 3.4.24.6, 3.4.24.60, 3.4.24.61, 3.4.24.62, 3.4.24.63, 3.4.24.65, 3.4.24.66, 3.4.24.67, 3.4.24.69, 3.4.24.72, 3.4.24.73, 3.4.24.74, 3.4.24.78, 3.4.24.81, 3.4.24.83, 3.4.24.85, 3.4.25.1, 5.3.4.1
   protein polypeptide chain <-> a peptide  (intracellular)
   Genes: MetaCyc_GCDQ_457_MONOMER or MetaCyc_GCDQ_961_MONOMER or MetaCyc_GCDQ_1062_MONOMER or MetaCyc_GCDQ_2234_MONOMER or MetaCyc_GCDQ_1281_MONOMER or MetaCyc_GCDQ_1615_MONOMER

434. MNXR61801_i, EC 3.4.23.43
   a cleaved type IV prepillin + a peptide <-> a type IV prepillin  (intracellular)
   Genes: MetaCyc_GCDQ_2215_MONOMER

435. MNXR61806_i, EC 3.4.24.32, 3.5.1.28
   H2O + peptidoglycan <-> N-acetylmuramate + a peptide  (intracellular)
   Genes: MetaCyc_GCDQ_831_MONOMER or MetaCyc_GCDQ_1791_MONOMER or MetaCyc_GCDQ_2011_MONOMER

436. ATP:nucleoside-diphosphate phosphotransferase, EC 2.7.4.6
   H(+) + ATP + ribonucleoside diphosphate <-> ribonucleoside triphosphate + ADP  (intracellular)
   Genes: MetaCyc_GCDQ_1652_MONOMER

437. MNXR37479_i
   intracellular S0 + holo-[acyl-carrier protein] <-> a perthiol + intracellular S0  (intracellular)

438. MNXR37480_i
   a DsrEFH complex + a perthiol <-> [DsrEFH complex] persulfide + holo-[acyl-carrier protein]  (intracellular)

439. MNXR21810_i
   a DsrEFH complex + [DsrC] persulfide <-> [DsrEFH complex] persulfide + a DsrC sulfur carrier protein  (intracellular)

440. MNXR21790_i, EC 1.8.99.1
   3 H2O + [DsrC] persulfide <-> HSO(3)(-) + a DsrC sulfur carrier protein  (intracellular)
   Genes: MetaCyc_GCDQ_1511_MONOMER

441. MNXR21792_i
   a DsrC protein with an intramolecular disulfide bond <-> a DsrC sulfur carrier protein  (intracellular)

442. MNXR21811_i, EC 1.8.99.1
   3 H2O + [DsrC] persulfide <-> HSO(3)(-) + a DsrC protein with an intramolecular disulfide bond  (intracellular)
   Genes: MetaCyc_GCDQ_1511_MONOMER

443. MNXR37478_i
   a DsrC protein with an intramolecular disulfide bond + hydrogen sulfide <-> [DsrC] persulfide  (intracellular)

444. MNXR23192_i
   H(+) + HSO(3)(-) <-> HSO(3)(-)  (intracellular)

445. MNXR38093_i, EC 2.3.1.191
   H(+) + UDP-2,3-bis(3-hydroxytetradecanoyl)-D-glucosamine(2-) + holo-[acyl-carrier protein] <-> UDP-3-O-[(3R)-3-hydroxytetradecanoyl]-D-glucosamine(1-) + an (3R)-3-hydroxymyristoyl-[acp]  (intracellular)
   Genes: MetaCyc_GCDQ_110_MONOMER

446. MNXR38007_i, EC 2.3.1.51
   1-palmitoyl-sn-glycerol 3-phosphate + a palmitoyl-[acp] <-> dipalmitoyl phosphatidate + holo-[acyl-carrier protein]  (intracellular)

447. MNXR23949_i, EC 1.3.1.9
   H(+) + NADH(2-) + a trans hex-2-enoyl-[acp] <-> a hexanoyl-[acp] + NAD(+)  (intracellular)